One subsystem of Path2Models BMID000000140402, a genome-scale metabolic model of Clostridium sticklandii (strain ATCC 12662 / DSM 519 / JCM 1433 / NCIB 10654): 8 reactions and 4 genes.
The model assigns no subsystems; reactions are grouped by the KEGG pathway of their KEGG reaction, so a group may be only a fragment of its pathway. Arrows are two-way because the pipeline did not curate directions.

reaction | equation | compartment | EC | gene rule | PMID
ATP:pyridoxal 5'-phosphotransferase | H(+) + pyridoxamine 5'-phosphate(1-) + ADP ⇌ ATP + pyridoxaminium(1+) | intracellular | 2.7.1.35 | CLOST_2409 | -
pyridoxamine-5'-phosphate phosphohydrolase | H2O + pyridoxamine 5'-phosphate(1-) ⇌ pyridoxaminium(1+) + phosphate | intracellular | 3.1.3.74 | CLOST_2409 | -
ATP:pyridoxine 5'-phosphotransferase | H(+) + pyridoxine 5'-phosphate(2-) + ADP ⇌ ATP + pyridoxine | intracellular | 2.7.1.-, 2.7.1.35 | CLOST_2409 | -
pyridoxine-5'-phosphate phosphohydrolase | H2O + pyridoxine 5'-phosphate(2-) ⇌ pyridoxine + phosphate | intracellular | 3.1.3.74 | CLOST_2409 | -
O-Phospho-4-hydroxy-L-threonine phospho-lyase (adding water) | H2O + 4-(phosphonooxy)-L-threonine ⇌ 4-hydroxy-L-threonine + phosphate | intracellular | 4.2.3.1 | CLOST_2394 | -
Pyridoxal 5-phosphate synthase | H(+) + pyridoxal 5'-phosphate + 3 H2O + L-glutamate + phosphate ⇌ D-ribulose 5-phosphate(2-) + L-glutamine zwitterion + D-glyceraldehyde 3-phosphate | intracellular | 4.3.3.6 | CLOST_0100 or CLOST_0101 | -
ATP:pyridoxal 5'-phosphotransferase | H(+) + pyridoxal 5'-phosphate + ADP ⇌ ATP + pyridoxal | intracellular | 2.7.1.35 | CLOST_2409 | -
pyridoxal-5'-phosphate phosphohydrolase | pyridoxal + phosphate ⇌ pyridoxal 5'-phosphate + H2O | intracellular | 3.1.3.74 | CLOST_2409 | -

Genes: CLOST_0100, CLOST_0101, CLOST_2409, CLOST_2394

Subsystem: Vitamin B6 metabolism